One subsystem of Oscillatoria-nigro-viridis (paromita98/RECONSTRUCTION-OF-GENOME-SCALE-METABOLIC-MODEL), a genome-scale metabolic model of an organism or community that the file does not name: 14 reactions and 20 genes.

reaction | equation | compartment | EC | gene rule | PMID
ATP phosphohydrolase (protein-secreting) | H2O + ATP -> Phosphate + H+ + ADP | cytosol | 7.1.2.2, 3.6.3.14 | (NC_019729_1_1818653_1817271 and NC_019729_1_2133507_2134922) or NC_019729_1_2067097_2065625 or NC_019729_1_3530914_3530168 or NC_019729_1_3712547_3711777 or NC_019729_1_4109895_4111391 or NC_019729_1_4946256_4947989 or NC_019729_1_5231534_5232694 or NC_019729_1_5794789_5793719 | -
ATP phosphohydrolase (disaccharide-importing) | H2O [cytosol] + ATP [cytosol] + Amylotriose [extracellular space] -> Phosphate [cytosol] + H+ [cytosol] + ADP [cytosol] + Amylotriose [cytosol] | several | 7.5.2.1, 3.6.3.19 | NC_019729_1_4517445_4516327 or NC_019729_1_5408864_5409931 or NC_019729_1_5669595_5670575 or NC_019729_1_5794789_5793791 or NC_019729_1_6264004_6262871 | -
alpha-amylase | Starch <-> Dextrin | cytosol | 3.2.1.1 | NC_019729_1_4663910_4662285 or NC_019729_1_5639372_5640850 or NC_019729_1_6169339_6170940 | -
alpha or beta glcosidase (acting on maltotridecaose) | Maltotridecaose-e0 + 6 H2O -> D-Glucose + 6 Maltose | extracellular space | 3.2.1.1 | NC_019729_1_4663910_4662285 or NC_019729_1_5639372_5640850 or NC_019729_1_6169339_6170940 | -
Maltose-ABC transport | H2O [cytosol] + ATP [cytosol] + Maltose [extracellular space] -> Phosphate [cytosol] + H+ [cytosol] + Maltose [cytosol] + ADP [cytosol] | several | 3.6.3.18, 3.6.3.19, 3.A.1.1.- | NC_019729_1_4517445_4516327 or NC_019729_1_5405352_5406524 or NC_019729_1_5408864_5409931 or NC_019729_1_5413076_5414986 or NC_019729_1_5794789_5793719 or NC_019729_1_6264004_6262871 or NC_019729_1_6894340_6895770 | -
alpha or beta glcosidase (acting on maltooctaose) | 3 H2O + Maltooctaose-e0 -> 4 Maltose | extracellular space | 3.2.1.1 | NC_019729_1_4663910_4662285 or NC_019729_1_5639372_5640850 or NC_019729_1_6169339_6170940 | -
alpha or beta glcosidase (acting on maltohexose) | 2 H2O + Maltohexaose-e0 -> 3 Maltose | extracellular space | 3.2.1.1 | NC_019729_1_4663910_4662285 or NC_019729_1_5639372_5640850 or NC_019729_1_6169339_6170940 | -
alpha or beta glcosidase (acting on maltoundecaose) | 5 H2O + Maltoundecaose-e0 -> D-Glucose + 5 Maltose | extracellular space | 3.2.1.1 | NC_019729_1_4663910_4662285 or NC_019729_1_5639372_5640850 or NC_019729_1_6169339_6170940 | -
gamma-amylase (exo, acting on n=27 starch) | 26 H2O + starch (n=27, 3xalpha1-6, 23xalpha1-4)-e0 -> 27 D-Glucose | extracellular space | 3.2.1.3 | - | -
gamma-amylase (exo, acting on maltotridecaose) | Maltotridecaose-e0 + 12 H2O -> 13 D-Glucose | extracellular space | 3.2.1.3 | - | -
gamma-amylase (exo, acting on Maltoundecaose) | 10 H2O + Maltoundecaose-e0 -> 11 D-Glucose | extracellular space | 3.2.1.3 | - | -
gamma-amylase (exo, acting on Maltooctaose) | 7 H2O + Maltooctaose-e0 -> 8 D-Glucose | extracellular space | 3.2.1.3 | - | -
gamma-amylase (exo, acting on Maltohexaose) | 5 H2O + Maltohexaose-e0 -> 6 D-Glucose | extracellular space | 3.2.1.3 | - | -
gamma-amylase (exo, acting on n=19 starch) | 18 H2O + starch (n=19, 3xalpha1-6, 15xalpha1-4)-e0 -> 19 D-Glucose | extracellular space | 3.2.1.3 | - | -

Genes: NC_019729_1_1818653_1817271, NC_019729_1_2133507_2134922, NC_019729_1_2067097_2065625, NC_019729_1_3530914_3530168, NC_019729_1_3712547_3711777, NC_019729_1_4109895_4111391, NC_019729_1_4946256_4947989, NC_019729_1_5231534_5232694, NC_019729_1_5794789_5793719, NC_019729_1_4517445_4516327, NC_019729_1_5405352_5406524, NC_019729_1_5408864_5409931, NC_019729_1_5413076_5414986, NC_019729_1_6264004_6262871, NC_019729_1_6894340_6895770, NC_019729_1_5669595_5670575, NC_019729_1_5794789_5793791, NC_019729_1_4663910_4662285, NC_019729_1_5639372_5640850, NC_019729_1_6169339_6170940

Subsystem: EXC-STARCH-N27